D-Glutamine and D-glutamate metabolism in Nocardiopsis alba ATCC BAA-2165
Subsystem of KBase model GCF_000294515.1, a genome-scale metabolic model of Nocardiopsis alba ATCC BAA-2165. It holds 3 reactions and 3 genes.
The model file names no subsystems; reactions are grouped by the subsystem or pathway that their identifiers have in BiGG, VMH, KEGG or MetaCyc, so a group may be only a fragment of its pathway.

reaction | equation | compartment | EC | gene rule | PMID
UDP-N-acetylmuramate:L-alanine ligase (ADP-forming) | ATP + L-Alanine + UDP-MurNAc → ADP + Phosphate + H+ + UDP-N-acetylmuramoyl-L-alanine | cytosol | 6.3.2.8 | B005_RS17195 | -
UDP-N-acetylmuramoyl-L-alanine:D-glutamate ligase(ADP-forming) | ATP + D-Glutamate + UDP-N-acetylmuramoyl-L-alanine → ADP + Phosphate + H+ + UDP-N-acetylmuramoyl-L-alanyl-D-glutamate | cytosol | 6.3.2.9 | B005_RS17180 | -
glutamate racemase | L-Glutamate ⇌ D-Glutamate | cytosol | 5.1.1.3 | B005_RS01940 | -